A KEGG organism pathway
Organism: Dehalococcoides mccartyi BTF08 (Prokaryotes > Bacteria > Chloroflexota > Dehalococcoides)
Genes are placed on KEGG's reference pathway by orthology. The organism may not use every step.

Reaction sequence 1 (genes listed for only part of it):
1. Acetyl-CoA => Pyruvate. 2 Reduced ferredoxin + Acetyl-CoA + CO2 + 2 H+ <=> 2 Oxidized ferredoxin + Pyruvate + CoA (R01196, EC 1.2.7.1). Catalysed by pyruvate ferredoxin oxidoreductase alpha subunit: porA (btf_647); pyruvate ferredoxin oxidoreductase beta subunit: porB (btf_648); pyruvate ferredoxin oxidoreductase delta subunit: porD (btf_646); pyruvate ferredoxin oxidoreductase gamma subunit: porC (btf_645).
2. Pyruvate => Oxaloacetate. ATP + Pyruvate + HCO3- <=> ADP + Orthophosphate + Oxaloacetate (R00344, EC 6.4.1.1). Catalysed by pyruvate carboxylase subunit A: pycA (btf_81); pyruvate carboxylase subunit B: pycB (btf_80).
3. Oxaloacetate => (S)-Malate. (S)-Malate + NAD+ <=> Oxaloacetate + NADH + H+ (R00342, EC 1.1.1.37). Catalysed by malate dehydrogenase: mdh (btf_416).
4. (S)-Malate <=> Fumarate. (S)-Malate <=> Fumarate + H2O (R01082, EC 4.2.1.2). Catalysed by fumarate hydratase subunit alpha: btf_418; fumarate hydratase subunit beta: btf_419.
5. Fumarate <=> Succinate. Reaction R10660. No gene is listed for this step.
6. Succinate => Succinyl-CoA. Reaction R00405. No gene is listed for this step.
7. Succinyl-CoA => 2-Oxoglutarate. Reaction R01197. No gene is listed for this step.

Further reactions:
* Pyruvate => Phosphoenolpyruvate. ATP + Pyruvate + H2O <=> AMP + Phosphoenolpyruvate + Orthophosphate (R00199, EC 2.7.9.2). Catalysed by pyruvate, water dikinase: ppsA (btf_516).
* CO2 => CO. CO + H2O + 2 Oxidized ferredoxin <=> CO2 + 2 Reduced ferredoxin + 2 H+ (R07157, EC 1.2.7.4). Catalysed by anaerobic carbon-monoxide dehydrogenase iron sulfur subunit: btf_1034.
* Formate + Tetrahydrofolate => 10-Formyltetrahydrofolate. Tetrahydrofolate + Formate + ATP <=> ADP + Orthophosphate + 10-Formyltetrahydrofolate (R00943, EC 6.3.4.3). Catalysed by formate--tetrahydrofolate ligase: fhs (btf_627).
* 10-Formyltetrahydrofolate => 5,10-Methenyltetrahydrofolate. 5,10-Methenyltetrahydrofolate + H2O <=> 10-Formyltetrahydrofolate + H+ (R01655, EC 3.5.4.9). Catalysed by methylenetetrahydrofolate dehydrogenase (NADP+) / methenyltetrahydrofolate cyclohydrolase: folD (btf_624).
* 5,10-Methenyltetrahydrofolate => 5,10-Methylenetetrahydrofolate. 5,10-Methylenetetrahydrofolate + NADP+ <=> 5,10-Methenyltetrahydrofolate + NADPH (R01220, EC 1.5.1.5). Catalysed by methylenetetrahydrofolate dehydrogenase (NADP+) / methenyltetrahydrofolate cyclohydrolase: folD.
* CO + 5-Methyltetrahydrofolate => Acetyl-CoA + Tetrahydrofolate. Tetrahydrofolate + Acetyl-CoA <=> 5-Methyltetrahydrofolate + CoA + CO (R10243, EC 2.3.1.169). Catalysed by acetyl-CoA decarbonylase/synthase, CODH/ACS complex subunit delta: acsD (btf_623); acetyl-CoA decarbonylase/synthase, CODH/ACS complex subunit gamma: acsC (btf_621); acetyl-CoA synthase: acsB (btf_622).
* Acetate => Acetyl-CoA. ATP + Acetate + CoA <=> AMP + Diphosphate + Acetyl-CoA (R00235, EC 6.2.1.1). Catalysed by acetyl-CoA synthetase: acs (btf_1089).

This pathway is Carbon fixation pathways in prokaryotes - Dehalococcoides mccartyi BTF08.
KEGG pathway dmc00720
Class: Metabolism > Energy metabolism
